Path2Models BMID000000142298: Biosynthesis of unsaturated fatty acids
Organism: Bordetella bronchiseptica (strain MO149)
12 reactions and 27 genes.
The model assigns no subsystems; reactions are grouped by the KEGG pathway of their KEGG reaction, so a group may be only a fragment of its pathway. Arrows are two-way because the pipeline did not curate directions.

reaction | equation | compartment | EC | gene rule | PMID
MNXR1839_i: R07765 | H(+) + NADH(2-) + (2E)-Octadecenoyl-[acp] <-> Octadecanoyl-[acyl-carrier protein] + NAD(+) | intracellular | 1.3.1.93 | BN115_1341 or BN115_3964 | -
MNXR59480_i: Acyl-[acyl-carrier-protein],hydrogen-donor:oxygen oxidoreductase | Oleoyl-[acyl-carrier protein] + 2 H2O + an oxidized electron acceptor <-> Octadecanoyl-[acyl-carrier protein] + AH2 + dioxygen | intracellular | 1.14.19.2 | BN115_2859 | -
MNXR14994_i: steroyl-CoA,hydrogen-donor:oxygen oxidoreductase | 2 H(+) + 2 ferrocytochrome b5 + stearoyl-CoA(4-) + dioxygen <-> 2 ferricytochrome b5 + 2 H2O + oleoyl-CoA(4-) | intracellular | 1.14.19.1 | BN115_2859 | -
MNXR1991_i: Oleoyl-CoA hydrolase | H2O + oleoyl-CoA(4-) <-> H(+) + CoA + oleate | intracellular | 3.1.2.-, 3.1.2.2, 3.1.2.20 | BN115_2142 | -
MNXR148_i: R07764 | H2O + (2E)-Octadecenoyl-[acp] <-> 3-Hydroxyoctadecanoyl-[acp] | intracellular | 4.2.1.134 | BN115_2507 | -
MNXR192_i: R07763 | H(+) + 3-Oxostearoyl-[acp] + NADPH <-> 3-Hydroxyoctadecanoyl-[acp] + NADP(+) | intracellular | 1.1.1.100 | BN115_0322 or BN115_0586 or BN115_1035 or BN115_1059 or BN115_2656 or BN115_2832 or BN115_2968 or BN115_3336 or BN115_3428 or BN115_3495 or BN115_3539 or BN115_3867 or BN115_4441 or BN115_4457 or BN115_4623 | -
MNXR60504_i: R07759 | H(+) + 3-oxooctadecanoyl-CoA(4-) + NADPH <-> 3-hydroxyoctadecanoyl-CoA(4-) + NADP(+) | intracellular | 1.1.1.-, 1.1.1.211, 1.1.1.330 | BN115_0322 or BN115_0586 or BN115_1035 or BN115_1059 or BN115_2656 or BN115_2832 or BN115_2968 or BN115_3336 or BN115_3428 or BN115_3495 or BN115_3539 or BN115_3867 or BN115_4441 or BN115_4457 or BN115_4623 | -
MNXR36453_i: R07762 | CO(2) + 3-Oxostearoyl-[acp] + holo-[acyl-carrier protein] <-> carboxyacetyl-[acyl-carrier protein] + palmitoyl-[acyl-carrier protein] | intracellular | 2.3.1.179, 2.3.1.199, 2.3.1.41 | BN115_3426 | -
MNXR44311_i: R07951 | H2O + (2E,6Z,9Z,12Z,15Z,18Z)-Tetracosahexa-2,6,9,12,15,18-enoyl-CoA <-> (6Z,9Z,12Z,15Z,18Z)-3-Hydroxytetracosapenta-6,9,12,15,18-enoyl-CoA | intracellular | 4.2.1.- | BN115_1696 | -
MNXR1988_i: Palmitoyl-CoA hydrolase | H2O + palmitoyl-CoA <-> H(+) + palmitate + CoA | intracellular | 3.1.2.2, 3.1.2.22 | BN115_3861 or BN115_2142 or BN115_0218 or BN115_1691 or BN115_2806 or BN115_3857 | -
MNXR1990_i: Stearoyl-CoA hydrolase | H2O + stearoyl-CoA(4-) <-> H(+) + CoA + stearate | intracellular | 3.1.2.2, 3.1.2.20 | BN115_2142 | -
MNXR44302_i: R07935 | H2O + (2E,6Z,9Z,12Z,15Z,18Z,21Z)-Tetracosahepta-2,6,9,12,15,18,21-enoyl- CoA <-> (6Z,9Z,12Z,15Z,18Z,21Z)-3-Hydroxytetracosahexa-6,9,12,15,18,21- enoyl-CoA | intracellular | 4.2.1.-, 4.2.1.74 | BN115_1696 | -